One subsystem of 29360.0 (lanl/friendlyNets), a genome-scale metabolic model of Cellulosilyticum lentocellum: 28 reactions and 14 genes.
The model file names no subsystems; reactions are grouped by the subsystem or pathway that their identifiers have in BiGG, VMH, KEGG or MetaCyc, so a group may be only a fragment of its pathway.

1. (3R)-3-Hydroxybutanoyl-[acyl-carrier-protein] hydro-lyase, EC 2.3.1.85, 2.3.1.86, 4.2.1.58
   (R)-3-Hydroxyoctanoyl-[acyl-carrier protein] ⇌ (2E)-Octenoyl-[acp] + H2O  (cytosol)
   Genes: ADZ84744.1

2. (3R)-3-Hydroxybutanoyl-[acyl-carrier-protein] hydro-lyase, EC 4.2.1.58
   (R)-3-Hydroxybutanoyl-[acyl-carrier protein] ⇌ But-2-enoyl-[acyl-carrier protein] + H2O  (cytosol)
   Genes: ADZ84744.1

3. (3R)-3-Hydroxypalmitoyl-[acyl-carrier-protein] hydro-lyase, EC 2.3.1.85, 2.3.1.86, 4.2.1.59
   HMA ⇌ (2E)-Tetradecenoyl-[acp] + H2O  (cytosol)
   Genes: ADZ84744.1

4. (3R)-3-Hydroxypalmitoyl-[acyl-carrier-protein]:NADP+ oxidoreductase, EC 1.1.1.100, 2.3.1.85, 2.3.1.86
   R-3-hydroxypalmitoyl-acyl-carrierprotein- + NADP ⇌ 3-oxohexadecanoyl-acp + NADPH  (cytosol)
   Genes: ADZ84747.1 or ADZ83928.1

5. Dodecanoyl-[acyl-carrier-protein] hydrolase, EC 3.1.2.14, 3.1.2.21
   H2O + Dodecanoyl-ACP → H+ + ddca + ACP  (cytosol)
   Genes: ADZ85723.1

6. Malonyl-CoA:[acyl-carrier-protein] S-malonyltransferase, EC 2.3.1.39, 2.3.1.85, 2.3.1.86
   H+ + Malonyl-CoA + ACP ⇌ CoA + Malonyl-acyl-carrierprotein-  (cytosol)
   Genes: ADZ84748.1 or ADZ84019.1 or ADZ84750.1

7. butyryl-[acyl-carrier protein]:malonyl-[acyl-carrier-protein] C-acyltransferase (decarboxylating), EC 2.3.1.179, 2.3.1.180, 2.3.1.41
   Butyryl-ACP + Malonyl-acyl-carrierprotein- → 3-Oxohexanoyl-[acp] + CO2 + ACP  (cytosol)
   Genes: ADZ84746.1

8. (3R)-3-Hydroxyhexanoyl-[acyl-carrier-protein]:NADP+ oxidoreductase, EC 1.1.1.100, 2.3.1.85, 2.3.1.86
   D-3-Hydroxyhexanoyl-[acp] + NADP ⇌ NADPH + 3-Oxohexanoyl-[acp]  (cytosol)
   Genes: ADZ84747.1 or ADZ83928.1

9. acetyl-CoA:[acyl-carrier-protein] S-acetyltransferase, EC 2.3.1.179, 2.3.1.180, 2.3.1.38
   Acetyl-CoA + ACP ⇌ CoA + Acetyl-ACP  (cytosol)
   Genes: ADZ84019.1 or ADZ84750.1

10. Acyl-[acyl-carrier-protein]:malonyl-[acyl-carrier-protein] C-acyltransferase (decarboxylating), EC 2.3.1.179, 2.3.1.180, 2.3.1.41
   Acetyl-ACP + Malonyl-acyl-carrierprotein- → CO2 + Acetoacetyl-ACP + ACP  (cytosol)
   Genes: ADZ84746.1

11. (3R)-3-Hydroxybutanoyl-[acyl-carrier protein]:NADP+ oxidoreductase, EC 1.1.1.100, 2.3.1.85, 2.3.1.86
   NADP + (R)-3-Hydroxybutanoyl-[acyl-carrier protein] ⇌ NADPH + Acetoacetyl-ACP  (cytosol)
   Genes: ADZ84747.1 or ADZ83928.1

12. hexanoyl-[acyl-carrier protein]:malonyl-[acyl-carrier-protein] C-acyltransferase (decarboxylating), EC 2.3.1.179, 2.3.1.180, 2.3.1.41
   Hexanoyl-ACP + H+ + Malonyl-acyl-carrierprotein- → 3-oxooctanoyl-acp + CO2 + ACP  (cytosol)
   Genes: ADZ84746.1

13. (3R)-3-Hydroxyoctanoyl-[acyl-carrier-protein]:NADP+ oxidoreductase, EC 1.1.1.100, 2.3.1.85, 2.3.1.86
   NADP + (R)-3-Hydroxyoctanoyl-[acyl-carrier protein] ⇌ NADPH + H+ + 3-oxooctanoyl-acp  (cytosol)
   Genes: ADZ84747.1 or ADZ83928.1

14. FabH, EC 2.3.1.180
   Acetyl-CoA + Malonyl-acyl-carrierprotein- → Acetoacetyl-ACP + CoA + CO2  (cytosol)
   Genes: ADZ84751.1

15. Decanoyl-[acyl-carrier protein]:malonyl-[acyl-carrier-protein] C-acyltransferase (decarboxylating), EC 2.3.1.179, 2.3.1.180, 2.3.1.41
   Decanoyl-ACP + Malonyl-acyl-carrierprotein- → 3-oxododecanoyl-acp + CO2 + ACP  (cytosol)
   Genes: ADZ84746.1

16. (3R)-3-Hydroxydodecanoyl-[acyl-carrier-protein]:NADP+ oxidoreductase, EC 1.1.1.100, 2.3.1.85, 2.3.1.86
   D-3-Hydroxydodecanoyl-[acp] + NADP ⇌ NADPH + 3-oxododecanoyl-acp  (cytosol)
   Genes: ADZ84747.1 or ADZ83928.1

17. dodecanoyl-[acyl-carrier-protein]:malonyl-[acyl-carrier-protein] C-acyltransferase (decarboxylating), EC 2.3.1.179, 2.3.1.180, 2.3.1.41
   Dodecanoyl-ACP + Malonyl-acyl-carrierprotein- → 3-oxotetradecanoyl-acp + CO2 + ACP  (cytosol)
   Genes: ADZ84746.1

18. (3R)-3-Hydroxytetradecanoyl-[acyl-carrier-protein]:NADP+ oxidoreductase, EC 1.1.1.100, 2.3.1.85, 2.3.1.86
   NADP + HMA ⇌ NADPH + 3-oxotetradecanoyl-acp  (cytosol)
   Genes: ADZ84747.1 or ADZ83928.1

19. Tetradecanoyl-[acyl-carrier protein]:malonyl-[acyl-carrier-protein] C-acyltransferase (decarboxylating), EC 2.3.1.179, 2.3.1.180, 2.3.1.41
   Myristoyl-ACP + Malonyl-acyl-carrierprotein- → CO2 + 3-oxohexadecanoyl-acp + ACP  (cytosol)
   Genes: ADZ84746.1

20. Octanoyl-[acyl-carrier protein]:malonyl-[acyl-carrier-protein] C-acyltransferase (decarboxylating), EC 2.3.1.179, 2.3.1.180, 2.3.1.41
   Octanoyl-ACP + Malonyl-acyl-carrierprotein- → CO2 + 3-oxodecanoyl-acp + ACP  (cytosol)
   Genes: ADZ84746.1

21. (3R)-3-Hydroxydecanoyl-[acyl-carrier-protein]:NADP+ oxidoreductase, EC 1.1.1.100, 2.3.1.85, 2.3.1.86
   (R)-3-Hydroxydecanoyl-[acyl-carrier protein] + NADP ⇌ 3-oxodecanoyl-acp + NADPH + H+  (cytosol)
   Genes: ADZ84747.1 or ADZ83928.1

22. Oleoyl-[acyl-carrier-protein] hydrolase, EC 2.3.1.85, 3.1.2.14
   hexadecanoyl-acp + H2O → Palmitate + ACP  (cytosol)
   Genes: ADZ85723.1

23. Palmitate:CoA ligase (AMP-forming), EC 6.2.1.3
   ATP + CoA + Palmitate → Palmitoyl-CoA + PPi + AMP + H+  (cytosol)
   Genes: ADZ85334.1 or ADZ85560.1

24. fatty-acyl-ACP hydrolase, EC 3.1.2.-, 3.1.2.14
   Octanoyl-ACP + H2O → octanoate + H+ + ACP  (cytosol)
   Genes: ADZ85723.1

25. (3R)-3-Hydroxybutanoyl-[acyl-carrier-protein] hydro-lyase, EC 2.3.1.85, 2.3.1.86, 4.2.1.58
   D-3-Hydroxyhexanoyl-[acp] ⇌ (2E)-Hexenoyl-[acp] + H2O  (cytosol)
   Genes: ADZ84744.1

26. (3R)-3-Hydroxybutanoyl-[acyl-carrier-protein] hydro-lyase, EC 2.3.1.85, 2.3.1.86, 4.2.1.58
   D-3-Hydroxydodecanoyl-[acp] ⇌ (2E)-Dodecenoyl-[acp] + H2O  (cytosol)
   Genes: ADZ84744.1

27. Acetyl-CoA:carbon-dioxide ligase (ADP-forming), EC 6.4.1.2
   ATP + Acetyl-CoA + H2CO3 → ADP + Phosphate + H+ + Malonyl-CoA  (cytosol)
   Genes: ADZ83979.1 or ADZ84741.1 or ADZ83979.1 or ADZ84742.1

28. fatty-acyl-ACP hydrolase, EC 3.1.2.-, 3.1.2.14
   H2O + Decanoyl-ACP → Decanoate + H+ + ACP  (cytosol)
   Genes: ADZ85723.1

Subsystem: Fatty acid biosynthesis